981333.9 (emmamglass/ProbioticsAndWomensHealth): Ubiquinone and other terpenoid-quinone biosynthesis
Organism: Acinetobacter parvus DSM 16617 = CIP 108168
21 reactions and 22 genes.
The model file names no subsystems; reactions are grouped by the subsystem or pathway that their identifiers have in BiGG, VMH, KEGG or MetaCyc, so a group may be only a fragment of its pathway.
Gene identifiers with a prefix, such as acc:BDGL_002953, appear to be sequence matches in KEGG and can belong to other species.

1. R05614, EC 2.1.1.64
   S-Adenosyl-L-methionine + 2-Octaprenyl-3-methyl-5-hydroxy-6-methoxy-1,4-benzoquinone <=> S-Adenosyl-homocysteine + Ubiquinone-8 + 3 H+  (cytosol)
   Genes: acc:BDGL_002953 or mcub:MCBB_1458

2. S-Adenosyl-L-Methionine:3-(All-Trans-Octaprenyl)Benzene-1,2-Diol 2-O-Methyltransferase, EC 2.1.1.222
   2-Octaprenyl-6-hydroxyphenol + S-Adenosyl-L-methionine <=> 2-Octaprenyl-6-methoxyphenol + S-Adenosyl-homocysteine + H+  (cytosol)
   Genes: acc:BDGL_002953 or mcub:MCBB_1458

3. S-Adenosyl-L-Methionine:3-Polyprenylcatechol 1-O-Methyltransferase;, EC 2.1.1.-, 2.1.1.222
   3-Polyprenylcatechol + S-Adenosyl-L-methionine <=> 2-Polyprenyl-6-methoxyphenol + S-Adenosyl-homocysteine + H+  (cytosol)
   Genes: acc:BDGL_002953 or mcub:MCBB_1458

4. R08781, EC 2.1.1.114, 2.1.1.64
   2-Polyprenyl-3-methyl-5-hydroxy-6-methoxy-1,4-benzoquinone + S-Adenosyl-L-methionine <=> Q + S-Adenosyl-homocysteine  (cytosol)
   Genes: acc:BDGL_002953 or mcub:MCBB_1458

5. R08774, EC 2.1.1.201
   2-Polyprenyl-6-methoxy-1,4-benzoquinone + S-Adenosyl-L-methionine <=> 2-Polyprenyl-3-methyl-6-methoxy-1,4-benzoquinone + S-Adenosyl-homocysteine + H+  (cytosol)
   Genes: plh:VT85_06250 or mac:MA_1319 or ahl:AHTJS_14715

6. S-Adenosyl-L-Methione:Demethylmenaquinone Methyltransferase, EC 2.1.1.163
   2dmmq7 + S-Adenosyl-L-methionine <=> S-Adenosyl-homocysteine + H+ + mql7  (cytosol)
   Genes: plh:VT85_06250 or mac:MA_1319 or ahl:AHTJS_14715

7. S-adenosyl-L-methione:demethylmenaquinol methyltransferase, EC 2.1.1.163
   Demethylmenaquinol + S-Adenosyl-L-methionine <=> S-Adenosyl-homocysteine + H+ + Menaquinol  (cytosol)
   Genes: plh:VT85_06250 or mac:MA_1319 or ahl:AHTJS_14715

8. Nadh:Menaquinone Oxidoreductase, EC 1.6.5.2
   NADH + H+ + mql7 <=> NAD + Menaquinol  (cytosol)
   Genes: esj:SJ05684_b55300 or ads:FPL17_10000 or cvi:CV_0290 or dat:HRM2_16600 or ajn:BVL33_03665

9. R08775, EC 1.14.13.-
   2-Polyprenyl-3-methyl-6-methoxy-1,4-benzoquinone + NADPH + O2 <=> 2-Polyprenyl-3-methyl-5-hydroxy-6-methoxy-1,4-benzoquinone + H2O + NADP  (cytosol)
   Genes: ads:FPL17_03540

10. R08773, EC 1.14.13.-
   O2 + 2-Polyprenyl-6-methoxyphenol <=> 2-Polyprenyl-6-methoxy-1,4-benzoquinone + H2O  (cytosol)
   Genes: ajn:BVL33_12670

11. rxn03394, EC 1.14.13.-
   2-Octaprenylphenol + NADPH + O2 + H+ => 2-Octaprenyl-6-hydroxyphenol + H2O + NADP  (cytosol)
   Genes: ads:FPL17_00990

12. 2-polyprenylphenol,NADPH:oxygen oxidoreductase (6-hydroxylating)
   2-Polyprenylphenol + NADPH + O2 + H+ <=> H2O + NADP + 3-Polyprenylcatechol  (cytosol)
   Genes: ads:FPL17_00990

13. R07501, EC 2.1.1.-, 2.1.1.295
   2-Methyl-6-phytylquinol + S-Adenosyl-L-methionine => 2,3-Dimethyl-5-phytylquinol + S-Adenosyl-homocysteine + H+  (cytosol)
   Genes: anb:ANA_C11801

14. rxn03397_c, EC 2.1.1.201
   2-Octaprenyl-6-methoxy-1,4-benzoquinone + S-Adenosyl-L-methionine => 2-Octaprenyl-3-methyl-6-methoxy-1,4-benzoquinone + S-Adenosyl-homocysteine + H+  (cytosol)
   Genes: plh:VT85_06250 or mac:MA_1319 or ahl:AHTJS_14715

15. rxn04674, EC 2.1.1.163
   Demethylphylloquinone + S-Adenosyl-L-methionine => Vitamin K1 + S-Adenosyl-homocysteine + H+  (cytosol)
   Genes: plh:VT85_06250 or mac:MA_1319 or ahl:AHTJS_14715

16. Tyrosine Transaminase, EC 2.6.1.1, 2.6.1.5, 2.6.1.57
   L-Tyrosine + 2-Oxoglutarate <=> p-hydroxyphenylpyruvate + L-Glutamate  (cytosol)
   Genes: ads:FPL17_10950 or ajn:BVL33_07125 or ahl:AHTJS_16340

17. chorismate pyruvate-lyase (4-hydroxybenzoate-forming), EC 4.1.3.40
   Chorismate => 4-Hydroxybenzoate + Pyruvate  (cytosol)
   Genes: ads:FPL17_01190

18. All-Trans-Octaprenyl-Diphosphate:4-Hydroxybenzoate 3-Octaprenyltransferase, EC 2.5.1.-, 2.5.1.39
   Farnesylfarnesylgeraniol + 4-Hydroxybenzoate => 3-Octaprenyl-4-hydroxybenzoate + PPi + H+  (cytosol)
   Genes: ahl:AHTJS_10190

19. Polyisopentenylpyrolinate:4-hydroxybenzoate nonaprenyltransferase, EC 2.5.1.-, 2.5.1.39
   Polyprenyl diphosphate + 4-Hydroxybenzoate <=> 4-Hydroxy-3-polyprenylbenzoate + PPi + H+  (cytosol)
   Genes: ahl:AHTJS_10190

20. R08588, EC 1.21.-.-
   Dehypoxanthine futalosine => Cyclic de-hypoxanthine futalosine + 2 H+  (cytosol)
   Genes: tts:Ththe16_1102

21. 4-Hydroxybenzoyl-CoA hydrolase, EC 3.1.2.23
   4-Hydroxybenzoyl-CoA + H2O => CoA + H+ + 4-Hydroxybenzoate  (cytosol)
   Genes: apac:S7S_06315 or psw:LK03_11285

Genes: acc:BDGL_002953, mcub:MCBB_1458, ads:FPL17_00990, anb:ANA_C11801, esj:SJ05684_b55300, ads:FPL17_10000, cvi:CV_0290, dat:HRM2_16600, ajn:BVL33_03665, ads:FPL17_03540, plh:VT85_06250, mac:MA_1319, ahl:AHTJS_14715, ads:FPL17_10950, ajn:BVL33_07125, ahl:AHTJS_16340, ads:FPL17_01190, ahl:AHTJS_10190, tts:Ththe16_1102, apac:S7S_06315, psw:LK03_11285, ajn:BVL33_12670